Alanine, aspartate and glutamate metabolism in Helicobacter pylori NCTC 11637 = CCUG 17874 = ATCC 43504 = JCM 12093
Subsystem of 102618.7 (emmamglass/Bacterial_Pathogens_GENRE_Database), a genome-scale metabolic model of Helicobacter pylori NCTC 11637 = CCUG 17874 = ATCC 43504 = JCM 12093. It holds 15 reactions and 14 genes.
The model file names no subsystems; reactions are grouped by the subsystem or pathway that their identifiers have in BiGG, VMH, KEGG or MetaCyc, so a group may be only a fragment of its pathway.
The model names genes by KEGG entries, such as hpl:HPB8_1512. These are probably homologs, not this organism's own genes.

1. (S)-1-Pyrroline-5-Carboxylate:Nadp+ Oxidoreductase (rxn33563_c), EC 1.5.1.12
   1-Pyrroline-5-carboxylate + 2 H2O + NADP <=> NADPH + L-Glutamate + H+  (cytosol)
   Genes: hpl:HPB8_1512

2. 1-Pyrroline-5-Carboxylate Dehydrogenase (rxn32901_c), EC 1.5.1.12
   2 H2O + NAD + 1-Pyrroline-5-carboxylate <=> NADH + L-Glutamate + H+  (cytosol)
   Genes: hpl:HPB8_1512

3. Glutamate-Ammonia Ligase (rxn19836_c), EC 6.3.1.2
   ATP + NH3 + L-Glutamate => ADP + Phosphate + L-Glutamine + H+  (cytosol)
   Genes: heq:HPF32_0492

4. GLUN (rxn30680_c), EC 3.5.1.2, 3.5.1.38, 6.3.5.4
   H2O + L-Glutamine => NH3 + L-Glutamate  (cytosol)
   Genes: haxi:HAALTHF_04080n or hpya:HPAKL117_05865 or hpa:HPAG1_0900

5. Glutamate Dehydrogenase 2 (rxn27887_c), EC 1.4.1.3, 1.4.1.4
   H2O + NADP + L-Glutamate <=> NADPH + NH3 + 2-Oxoglutarate + H+  (cytosol)
   Genes: heb:U063_1386 or fpe:Ferpe_2010

6. 2-oxoglutarate-glutamate aminotransferase (rxn30355_c), EC 2.6.1.1
   2-Oxoglutarate + L-Aspartate <=> Oxaloacetate + L-Glutamate  (cytosol)
   Genes: hpg:HPG27_632

7. Glucosamine--Fructose-6-Phosphate Aminotransferase (Isomerizing) (rxn32371_c), EC 2.6.1.16
   L-Glutamine + D-fructose-6-phosphate <=> L-Glutamate + D-Glucosamine phosphate  (cytosol)
   Genes: hcn:HPB14_07365

8. GOGAT (rxn27889_c), EC 1.4.1.13
   NADP + 2 L-Glutamate <=> NADPH + 2-Oxoglutarate + L-Glutamine + H+  (cytosol)
   Genes: fpe:Ferpe_2010

9. 2-Oxoglutaramate amidohydrolase (rxn31885_c), EC 3.5.1.-, 3.5.1.111, 3.5.1.3
   2-Oxoglutaramate + H2O <=> NH3 + 2-Oxoglutarate  (cytosol)
   Genes: heb:U063_0649

10. 2-Oxosuccinamate amidohydrolase (rxn24177_c), EC 3.5.1.-, 3.5.1.3
   2-Oxosuccinamate + H2O <=> NH3 + Oxaloacetate  (cytosol)
   Genes: heb:U063_0649

11. Alanine--Glyoxylate Aminotransferase (rxn32557_c), EC 2.6.1.44
   L-Alanine + Glyoxalate <=> Pyruvate + Glycine  (cytosol)
   Genes: psyc:DABAL43B_1131

12. L-Alanine:NAD+ oxidoreductase (deaminating) (rxn00278_c), EC 1.4.1.1
   H2O + NAD + L-Alanine <=> NADH + NH3 + Pyruvate + H+  (cytosol)
   Genes: hpp:HPP12_1514

13. L-Aspartate ammonia-lyase (rxn00347_c), EC 3.5.1.38, 4.3.1.1
   L-Aspartate <=> NH3 + Fumarate  (cytosol)
   Genes: hps:HPSH_03615

14. ASNN (rxn30618_c), EC 3.5.1.1, 3.5.1.38
   L-Asparagine + H2O => NH3 + L-Aspartate  (cytosol)
   Genes: hpyi:K750_06060

15. L-Aspartate:ammonia ligase (AMP-forming) (rxn00340_c), EC 6.3.1.1, 6.3.5.4
   ATP + NH3 + L-Aspartate => PPi + AMP + 2 H+ + L-Asparagine  (cytosol)